One subsystem of blankName (saracardoso/Metabolic_Models), a genome-scale metabolic model of Homo sapiens: 40 reactions and 39 genes.

reaction | equation | compartment | EC | gene rule | PMID
MAR03877 | H2O + SAH → adenosine + homocysteine | cytosol | 3.3.1.1 | AHCY or AHCYL2 or AHCYL1 | 8093102 Closed in the default model.
MAR03879 | homocysteine + serine → H2O + L-cystathionine | cytosol | 4.2.1.22 | CBS | 681363
MAR03881 | H2O + L-cystathionine → 2-oxobutyrate + cysteine + H+ + NH3 | cytosol | 4.4.1.1 | CTH | 10212249, 629532 Closed in the default model.
MAR03912 | AKG + cysteine ⇌ glutamate + mercaptopyruvate | cytosol | 2.6.1.1, 2.6.1.3 | GOT1 or GOT2 | 7426616, 7719646
MAR05391 | 4-methylthio-2-oxobutanoic acid + glutamate → AKG + methionine | cytosol | 2.6.1.5 | TAT | - Closed in the default model.
MAR08066 | 3-sulfopyruvate + glutamate ⇌ AKG + L-cysteate | cytosol | 2.6.1.1, 2.6.1.3 | GOT1 or GOT2 | -
MAR03875 | ATP + H2O + methionine → Pi + PPi + SAM | cytosol | 2.5.1.6 | MAT2B or MAT1A or MAT2A | 7213623
MAR05390 | H2O + methionine + O2 → 4-methylthio-2-oxobutanoic acid + H+ + H2O2 + NH3 | cytosol | 1.4.3.2 | IL4I1 | -
Methionine Transaminase | methionine + pyruvate → alanine + 4-Methyl-Thio-Oxo-Butyrate | cytosol | 3.1.1.3 | - | 1770796, 3689352, 7848263, 619045 Closed in the default model.
Methionine Decarboxylase | H+ + 4-Methyl-Thio-Oxo-Butyrate → CO2 + 3-Methyl-Thio-Propionate | cytosol | 3.1.1.3 | - | 100496, 619045 Closed in the default model.
MAR03928 | H+ + mercaptopyruvate + sulfite → H2S2O3 + pyruvate | cytosol | 2.8.1.2 | MPST or TST | 1953758, 851908 Closed in the default model.
L-Cysteine L-Homocysteine-Lyase (Deaminating) | cysteine + H2O ⇌ H+ + H2S + NH4+ + pyruvate | cytosol | 4.4.1.1 | CTH | 10212249, 629532
MAR04323 | H+ + H2S + serine → cysteine + H2O | cytosol | 4.2.1.22 | CBS | 681363 Closed in the default model.
MAR03995 | cystine + H+ + NADPH ⇌ 2 cysteine + NADP+ | cytosol | 1.8.1.9 | ATG9B or TXNRD2 or TXNRD3 or TXNRD1 | 18042542
MAR04302 | cysteine + H2O → 2 H+ + H2S + NH3 + pyruvate | cytosol | 4.4.1.1, 4.4.1.8 | CTH | 10212249, 629532 Closed in the default model.
MAR08685 | 3-mercaptolactate + cysteine + NAD+ → 3-mercaptolactate-cysteine-disulfide + H+ + NADH | cytosol | - | - | -
Formation of Sulfocysteine | cysteine + H+ + sulfite → S-Sulfo-L-Cysteine | cytosol | - | - | 2621485 Closed in the default model.
MAR06515 | mercaptopyruvate + sulfite → pyruvate + thiosulfate | cytosol | 2.8.1.2 | MPST or TST | -
MAR06518 | hydrogen-cyanide + mercaptopyruvate → H+ + pyruvate + thiocyanate | cytosol | 2.8.1.2 | MPST or TST | -
MAR06519 | 3-mercaptolactate + NAD+ ⇌ H+ + mercaptopyruvate + NADH | cytosol | 1.1.1.27 | LDHB or UEVLD or LDHC or LDHAL6A or LDHAL6B | -
MAR03917 | 5-methyl-THF + homocysteine → H+ + methionine + THF | cytosol | 2.1.1.13 | MTR | 7961628, 9013615
MAR03920 | H2O + homocysteine-thiolactone ⇌ H+ + homocysteine | cytosol | 3.1.1.2 | PON1 or PON3 or PON2 | 12234471, 11226414
Formation of Homocystine | 2 GSH + L-Homocystine ⇌ GSSG + 2 homocysteine | cytosol | - | - | 6808450, 24302617
MAR03919 | H2O + N-acetylmethionine → acetate + methionine | cytosol | 3.5.1.14 | ABHD14A-ACY1 or ACY1 | 9518469 Closed in the default model.
MAR03996 | cystine + H+ + NADH → 2 cysteine + NAD+ | cytosol | 1.8.1.6 | - | - Closed in the default model.
MAR05381 | PAPS + thioredoxin → 2 H+ + oxidized thioredoxin + PAP + sulfite | cytosol | - | SULT1A3 | - Closed in the default model.
MAR05385 | methylthioribose-1p → S-methyl-5-thio-D-ribulose-1-phosphate | cytosol | 5.3.1.23 | MRI1 | -
MAR05386 | S-methyl-5-thio-D-ribulose-1-phosphate → 2,3-diketo-5-methylthiopentyl-1-phosphate + H2O | cytosol | 4.2.1.109 | APIP | -
Acireductone Synthase | 2,3-diketo-5-methylthiopentyl-1-phosphate + H2O → 1,2-dihydroxy-5-(methylthio)pent-1-en-3-one + Pi | cytosol | 3.1.3.77 | ENOPH1 | 21749716
Acireductone Dixoygenase 1 | 1,2-dihydroxy-5-(methylthio)pent-1-en-3-one + O2 → 4-methylthio-2-oxobutanoic acid + formate + 2 H+ | cytosol | 1.13.11.54 | ADI1 | 21749716
MAR05418 | CoA + H+ + N-acetylmethionine → acetyl-CoA + methionine | mitochondria | 2.3.1.1 | NAGS | 12594532, 12459178 Closed in the default model.
MAR05419 | CoA + H+ + N-acetyl-L-cysteine ⇌ acetyl-CoA + cysteine | mitochondria | 2.3.1.1 | NAGS | 8898873, 7126172
MAR06520 | hydrogen-cyanide + thiosulfate → H+ + sulfite + thiocyanate | mitochondria | 2.8.1.1 | MPST or TST | 1953758, 9070219 Closed in the default model.
MAR04189 | H2O + O2 + sulfite → H2O2 + sulfate | mitochondria | 1.8.3.1 | SUOX | 12763039, 16475804, 17459792 Closed in the default model.
MAR08062 | dehydroalanine + NADPH + PAPS → L-cysteate + NADP+ + PAP | cytosol | - | SULT1A3 | - Closed in the default model.
MAR08068 | (S)-3-sulfolactate + NAD+ ⇌ 3-sulfopyruvate + H+ + NADH | cytosol | 1.1.1.37 | MDH1 or MDH1B | -
MAR08069 | (S)-3-sulfolactate + NAD+ ⇌ 3-sulfopyruvate + H+ + NADH | mitochondria | 1.1.1.37 | MDH2 | -
MAR08067 | 3-sulfopyruvate + glutamate ⇌ AKG + L-cysteate | mitochondria | 2.6.1.1, 2.6.1.3 | GOT2 | -
MAR08682 | cystine + 2 GSH → 2 cysteine + GSSG | cytosol | - | - | - Closed in the default model.
Hypotaurine Oxidase, Extracellular | O2 + 2 hypotaurine → 2 taurine | extracellular | - | - | - Closed in the default model.

Genes: MAT2B, MAT1A, MAT2A, AHCY, AHCYL2, AHCYL1, CBS, CTH, GOT1, GOT2, MTR, ABHD14A-ACY1, ACY1, PON1, PON3, PON2, MPST, TST, ATG9B, TXNRD2, TXNRD3, TXNRD1, SUOX, SULT1A3, MRI1, APIP, ENOPH1, ADI1, IL4I1, TAT, NAGS, LDHB, UEVLD, LDHC, LDHAL6A, LDHAL6B, MDH1, MDH1B, MDH2

Subsystem: Cysteine and methionine metabolism